Amino Acid Metabolism in an organism or community that the file does not name
Subsystem of bsubtilis-GEM (hollowjellyfish0405/GEM-Analysis-gapseq-AlphaGEM-Zebrafish), a genome-scale metabolic model of an organism or community that the file does not name. It holds 3 reactions and 3 genes.
The model file names no subsystems; reactions are grouped by the subsystem or pathway that their identifiers have in BiGG, VMH, KEGG or MetaCyc, so a group may be only a fragment of its pathway.

- H2O + Adenosine 3',5'-bisphosphate -> Phosphate + AMP in the cytoplasm. adenosine-3',5'-bisphosphate 3'-phosphohydrolase (EC 3.1.3.7), encoded by O34600. Rhea 10040.
- H2O + L-Histidinol phosphate -> Phosphate + L-Histidinol in the cytoplasm. L-histidinol-phosphate phosphohydrolase (EC 3.1.3.15), encoded by O34411. Rhea 14465.
- L-Glutamate + N2-Acetyl-L-ornithine -> N-Acetyl-L-glutamate + Ornithine in the cytoplasm. N2-acetyl-L-ornithine:L-glutamate N-acetyltransferase (EC 2.3.1.35), encoded by P36843. Rhea 15349.

Genes: O34600, O34411, P36843